A KEGG organism pathway
Organism: Mycolicibacterium celeriflavum (Prokaryotes > Bacteria > Actinomycetota > Mycolicibacterium)
Derived from the reference map by orthology, which does not show that the pathway is active here.
Only part of this genome's gene assignments is listed here. (part 3 of 3)

Further reactions:
sn-Glycerol 3-phosphate <=> Glycerone phosphate. sn-Glycerol 3-phosphate + FAD <=> Glycerone phosphate + FADH2 (R00848, EC 1.1.5.3). Catalysed by glycerol-3-phosphate dehydrogenase: glpD1 (MCEL_03160), glpD2 (MCEL_21030).
sn-Glycerol 3-phosphate <=> 1-Acyl-sn-glycerol 3-phosphate. sn-Glycerol 3-phosphate + Acyl-CoA <=> 1-Acyl-sn-glycerol 3-phosphate + CoA (R00851, EC 2.3.1.15). Catalysed by glycerol-3-phosphate O-acyltransferase: MCEL_01380.
D-Ribulose 5-phosphate <=> D-Xylulose 5-phosphate (R01529, EC 5.1.3.1). Catalysed by ribulose-phosphate 3-epimerase: rpe (MCEL_11540).
2-Polyprenyl-6-methoxy-1,4-benzoquinone <=> 2-Polyprenyl-3-methyl-6-methoxy-1,4-benzoquinone. 2-Polyprenyl-6-methoxy-1,4-benzoquinone + S-Adenosyl-L-methionine <=> 2-Polyprenyl-3-methyl-6-methoxy-1,4-benzoquinone + S-Adenosyl-L-homocysteine (R08774). Catalysed by demethylmenaquinone methyltransferase / 2-methoxy-6-polyprenyl-1,4-benzoquinol methylase: menG.
D-Fructose 6-phosphate <=> D-Fructose 1,6-bisphosphate. ATP + D-Fructose 6-phosphate <=> ADP + D-Fructose 1,6-bisphosphate (R00756, EC 2.7.1.11). Catalysed by ATP-dependent phosphofructokinase / diphosphate-dependent phosphofructokinase: pfkA (MCEL_16660).
D-Fructose 1,6-bisphosphate <=> Glycerone phosphate + D-Glyceraldehyde 3-phosphate (R01068, EC 4.1.2.13). Catalysed by fructose-bisphosphate aldolase, class I: MCEL_09690; fructose-bisphosphate aldolase, class II: fbaA (MCEL_28580).
D-Glyceraldehyde 3-phosphate <=> Glycerone phosphate (R01015, EC 5.3.1.1). Catalysed by triosephosphate isomerase (TIM): tpiA (MCEL_11320).
D-Glyceraldehyde 3-phosphate <=> 3-Phospho-D-glyceroyl phosphate. D-Glyceraldehyde 3-phosphate + Orthophosphate + NAD+ <=> 3-Phospho-D-glyceroyl phosphate + NADH + H+ (R01061, EC 1.2.1.12). Catalysed by glyceraldehyde 3-phosphate dehydrogenase (phosphorylating): gapA (MCEL_11340).
D-Glyceraldehyde 3-phosphate + D-Fructose 6-phosphate <=> D-Erythrose 4-phosphate + D-Xylulose 5-phosphate. D-Fructose 6-phosphate + D-Glyceraldehyde 3-phosphate <=> D-Erythrose 4-phosphate + D-Xylulose 5-phosphate (R01067, EC 2.2.1.1). Catalysed by transketolase: tkt (MCEL_11190).
D-Glyceraldehyde 3-phosphate + Sedoheptulose 7-phosphate <=> D-Xylulose 5-phosphate + D-Ribose 5-phosphate. Sedoheptulose 7-phosphate + D-Glyceraldehyde 3-phosphate <=> D-Ribose 5-phosphate + D-Xylulose 5-phosphate (R01641, EC 2.2.1.1). Catalysed by transketolase: tkt.
D-Ribose 5-phosphate <=> 5-Phospho-alpha-D-ribose 1-diphosphate. ATP + D-Ribose 5-phosphate <=> AMP + 5-Phospho-alpha-D-ribose 1-diphosphate (R01049, EC 2.7.6.1). Catalysed by ribose-phosphate pyrophosphokinase: prs (MCEL_42910).
D-Ribose 5-phosphate <=> D-Ribulose 5-phosphate (R01056, EC 5.3.1.6). Catalysed by ribose 5-phosphate isomerase B: rpiB (MCEL_01600).
D-Glyceraldehyde 3-phosphate + Sedoheptulose 7-phosphate <=> D-Erythrose 4-phosphate + D-Fructose 6-phosphate. Sedoheptulose 7-phosphate + D-Glyceraldehyde 3-phosphate <=> D-Erythrose 4-phosphate + D-Fructose 6-phosphate (R08575, EC 2.2.1.2). Catalysed by transaldolase: tal (MCEL_11200), talA (MCEL_35010).
D-Fructose 6-phosphate <=> D-Fructose 1,6-bisphosphate. D-Fructose 1,6-bisphosphate + H2O <=> D-Fructose 6-phosphate + Orthophosphate (R00762, EC 3.1.3.11). Catalysed by fructose-1,6-bisphosphatase II: glpX (MCEL_44000); fructose-bisphosphatase: MCEL_19790.
D-Fructose 6-phosphate <=> D-Fructose 1,6-bisphosphate. Diphosphate + D-Fructose 6-phosphate <=> Orthophosphate + D-Fructose 1,6-bisphosphate (R00764, EC 2.7.1.90). Catalysed by ATP-dependent phosphofructokinase / diphosphate-dependent phosphofructokinase: pfkA.
2-Oxoadipate <=> Glutaryl-CoA. 2-Oxoadipate + CoA + NAD+ <=> Glutaryl-CoA + CO2 + NADH + H+ (R01933, EC 1.2.1.-). Catalysed by dihydrolipoyl dehydrogenase: lpdC.
Glutaryl-CoA <=> Crotonoyl-CoA. Glutaryl-CoA + Electron-transferring flavoprotein <=> Crotonoyl-CoA + Reduced electron-transferring flavoprotein + CO2 (R02488, EC 1.3.8.6). Catalysed by glutaryl-CoA dehydrogenase: MCEL_43760.
Indole <=> L-Tryptophan. L-Serine + Indole <=> L-Tryptophan + H2O (R00674, EC 4.2.1.20). Catalysed by tryptophan synthase alpha chain: trpA; tryptophan synthase beta chain: trpB.
L-Arginine <=> L-Citrulline. L-Arginine + H2O <=> L-Citrulline + Ammonia (R00552, EC 3.5.3.6). Catalysed by arginine deiminase: arcA (MCEL_42660).
L-Arginine <=> Agmatine. L-Arginine <=> Agmatine + CO2 (R00566, EC 4.1.1.19). Catalysed by arginine decarboxylase: MCEL_30550.
Propanoyl-CoA <=> (S)-Methylmalonyl-CoA. ATP + Propanoyl-CoA + HCO3- <=> ADP + Orthophosphate + (S)-Methylmalonyl-CoA (R01859, EC 6.4.1.3). Catalysed by acetyl-CoA/propionyl-CoA/long-chain acyl-CoA carboxylase, biotin carboxylase, biotin carboxyl carrier protein: MCEL_20540; acetyl-CoA/propionyl-CoA carboxylase carboxyl transferase subunit: accD6; propionyl-CoA/long-chain acyl-CoA carboxylase carboxyl transferase subunit: MCEL_20490; acyl-CoA carboxylase epsilon subunit: MCEL_20500.
Prephenate <=> 3-(4-Hydroxyphenyl)pyruvate. Prephenate + NAD+ <=> 3-(4-Hydroxyphenyl)pyruvate + CO2 + NADH + H+ (R01728, EC 1.3.1.12). Catalysed by prephenate dehydrogenase: MCEL_34720.
Isocitrate <=> Oxalosuccinate. Isocitrate + NADP+ <=> Oxalosuccinate + NADPH + H+ (R01899, EC 1.1.1.42). Catalysed by isocitrate dehydrogenase: MCEL_21420.
Oxalosuccinate <=> 2-Oxoglutarate. Oxalosuccinate <=> 2-Oxoglutarate + CO2 (R00268, EC 1.1.1.42). Catalysed by isocitrate dehydrogenase: MCEL_21420.
(S)-Malate <=> Oxaloacetate. (S)-Malate + Quinone <=> Oxaloacetate + Hydroquinone (R00361, EC 1.1.5.4). Catalysed by malate dehydrogenase (quinone): mqo (MCEL_14500).
(S)-Malate <=> Fumarate. (S)-Malate <=> Fumarate + H2O (R01082, EC 4.2.1.2). Catalysed by fumarate hydratase, class II: fumC (MCEL_43990).
D-Glucose 1-phosphate <=> alpha-D-Glucose 6-phosphate (R00959, EC 5.4.2.2). Catalysed by phosphoglucomutase: pgm (MCEL_18110).
alpha-D-Glucose 6-phosphate <=> beta-D-Glucose 6-phosphate (R02739, EC 5.3.1.9). Catalysed by glucose-6-phosphate isomerase: pgi (MCEL_42040).
beta-D-Glucose 6-phosphate <=> D-Glucono-1,5-lactone 6-phosphate. beta-D-Glucose 6-phosphate + NADP+ <=> D-Glucono-1,5-lactone 6-phosphate + NADPH + H+ (R02736, EC 1.1.1.363, 1.1.1.49). Catalysed by glucose-6-phosphate 1-dehydrogenase: zwf (MCEL_11210).
D-Glucono-1,5-lactone 6-phosphate <=> 6-Phospho-D-gluconate. D-Glucono-1,5-lactone 6-phosphate + H2O <=> 6-Phospho-D-gluconate (R02035, EC 3.1.1.31). Catalysed by 6-phosphogluconolactonase: pgl (MCEL_11230).
6-Phospho-D-gluconate <=> D-Ribulose 5-phosphate. 6-Phospho-D-gluconate + NADP+ <=> D-Ribulose 5-phosphate + CO2 + NADPH + H+ (R01528, EC 1.1.1.44). Catalysed by 6-phosphogluconate dehydrogenase: gnd (MCEL_08190), MCEL_32320.
6-Phospho-D-gluconate <=> D-Ribulose 5-phosphate. 6-Phospho-D-gluconate + NAD+ <=> D-Ribulose 5-phosphate + CO2 + NADH + H+ (R10221, EC 1.1.1.343). Catalysed by 6-phosphogluconate dehydrogenase: gnd, MCEL_32320.
beta-D-Glucose 6-phosphate <=> D-Glucono-1,5-lactone 6-phosphate. beta-D-Glucose 6-phosphate + NAD+ <=> D-Glucono-1,5-lactone 6-phosphate + NADH + H+ (R10907, EC 1.1.1.363). Catalysed by glucose-6-phosphate 1-dehydrogenase: zwf.
alpha-D-Glucose 6-phosphate <=> beta-D-Fructose 6-phosphate (R02740, EC 5.3.1.9). Catalysed by glucose-6-phosphate isomerase: pgi.
alpha-D-Glucose 6-phosphate <=> D-Fructose 6-phosphate (R13199, EC 5.3.1.9). Catalysed by glucose-6-phosphate isomerase: pgi.
D-Glucose 1-phosphate <=> D-Glucose 6-phosphate (R08639, EC 5.4.2.2). Catalysed by phosphoglucomutase: pgm.
D-Glucose 6-phosphate <=> D-Glucose. ATP + D-Glucose <=> ADP + D-Glucose 6-phosphate (R00299, EC 2.7.1.2). Catalysed by glucokinase: MCEL_23570.
D-Gluconic acid <=> 6-Phospho-D-gluconate. ATP + D-Gluconic acid <=> ADP + 6-Phospho-D-gluconate (R01737, EC 2.7.1.12). Catalysed by gluconokinase: aroK_1 (MCEL_05750).
D-Glucose 6-phosphate <=> D-Fructose 6-phosphate (R00771, EC 5.3.1.9). Catalysed by glucose-6-phosphate isomerase: pgi.
D-Glucose 6-phosphate <=> 1D-myo-Inositol 3-phosphate (R07324, EC 5.5.1.4). Catalysed by myo-inositol-1-phosphate synthase: MCEL_31930.
1D-myo-Inositol 3-phosphate <=> myo-Inositol. 1D-myo-Inositol 3-phosphate + H2O <=> myo-Inositol + Orthophosphate (R01187, EC 3.1.3.25). Catalysed by myo-inositol-1(or 4)-monophosphatase: impA (MCEL_10250), MCEL_13270.
Starch <=> D-Glucose 1-phosphate. Starch + Orthophosphate <=> Amylose + D-Glucose 1-phosphate (R02111, EC 2.4.1.1). Catalysed by glycogen phosphorylase: MCEL_46910; 4-alpha-glucanotransferase: malQ (MCEL_08510).
Starch <=> Maltose + Dextrin. Starch <=> Dextrin + Maltose (R02112, EC 3.2.1.1, 3.2.1.133). Catalysed by cyclomaltodextrinase / maltogenic alpha-amylase / neopullulanase: MCEL_07780; maltose alpha-D-glucosyltransferase / alpha-amylase: treS (MCEL_30650).
Maltodextrin <=> Maltose. Maltodextrin + H2O <=> Maltose (R11262, EC 3.2.1.1, 3.2.1.133). Catalysed by cyclomaltodextrinase / maltogenic alpha-amylase / neopullulanase: MCEL_07780; maltose alpha-D-glucosyltransferase / alpha-amylase: treS.
alpha,alpha-Trehalose <=> D-Glucose. alpha,alpha-Trehalose + H2O <=> 2 D-Glucose (R00010, EC 3.2.1.28). Catalysed by alpha,alpha-trehalase: MCEL_02230.
L-Homoserine <=> O-Succinyl-L-homoserine. Succinyl-CoA + L-Homoserine <=> CoA + O-Succinyl-L-homoserine (R01777, EC 2.3.1.46). Catalysed by homoserine O-acetyltransferase/O-succinyltransferase: metX (MCEL_21440).
O-Succinyl-L-homoserine <=> Succinate + L-Cystathionine. O-Succinyl-L-homoserine + L-Cysteine <=> L-Cystathionine + Succinate (R03260, EC 2.5.1.48). Catalysed by cystathionine gamma-synthase: MCEL_43770.
Succinate <=> Succinyl-CoA. ATP + Succinate + CoA <=> ADP + Orthophosphate + Succinyl-CoA (R00405, EC 6.2.1.5). Catalysed by succinyl-CoA synthetase alpha subunit: sucD (MCEL_42120); succinyl-CoA synthetase beta subunit: sucC (MCEL_42110).
Succinate <=> Fumarate. Quinone + Succinate <=> Hydroquinone + Fumarate (R02164, EC 1.3.5.1). Catalysed by succinate dehydrogenase flavoprotein subunit: sdhA_1 (MCEL_21210), sdhA_2 (MCEL_29690); succinate dehydrogenase iron-sulfur subunit: sdhB (MCEL_21220), MCEL_29700; succinate dehydrogenase cytochrome b subunit: sdhC (MCEL_21190); succinate dehydrogenase membrane anchor subunit: MCEL_21200.
L-Threonine <=> 2-Oxobutanoate. L-Threonine <=> 2-Oxobutanoate + Ammonia (R00996, EC 4.3.1.19). Catalysed by threonine dehydratase: MCEL_07410, ilvA.
gamma-Carotene <=> Chlorobactene. gamma-Carotene + 2 Acceptor <=> Chlorobactene + 2 Reduced acceptor (R07541, EC 1.3.99.39). Catalysed by carotenoid phi-ring synthase / carotenoid chi-ring synthase: MCEL_16510.
Penicillin <=> Penicilloic acid. Penicillin + H2O <=> Penicilloic acid (R06363, EC 3.5.2.6). Catalysed by beta-lactamase class A: MCEL_14180.
Fe-coproporphyrin III <=> Coproporphyrin III. Fe-coproporphyrin III + 2 H+ <=> Coproporphyrin III + Fe2+ (R11329, EC 4.99.1.9). Catalysed by protoporphyrin/coproporphyrin ferrochelatase: hemH.
Aminofructose 6-phosphate <=> Iminoerythrose 4-phosphate. Aminofructose 6-phosphate + D-Ribose 5-phosphate <=> Iminoerythrose 4-phosphate + Sedoheptulose 7-phosphate (R06590, EC 2.2.1.1). Catalysed by transketolase: tkt.
AMP <=> ADP. ATP + AMP <=> 2 ADP (R00127, EC 2.7.4.3). Catalysed by adenylate kinase: adk (MCEL_22740).
IMP <=> 1-(5'-Phosphoribosyl)-5-formamido-4-imidazolecarboxamide. IMP + H2O <=> 1-(5'-Phosphoribosyl)-5-formamido-4-imidazolecarboxamide (R01127, EC 3.5.4.10). Catalysed by phosphoribosylaminoimidazolecarboxamide formyltransferase / IMP cyclohydrolase: purH (MCEL_42200).
IMP <=> Xanthosine 5'-phosphate. IMP + NAD+ + H2O <=> Xanthosine 5'-phosphate + NADH + H+ (R01130, EC 1.1.1.205). Catalysed by IMP dehydrogenase: MCEL_21970, guaB (MCEL_21980).
Xanthosine 5'-phosphate <=> Xanthine. Xanthosine 5'-phosphate + Diphosphate <=> Xanthine + 5-Phospho-alpha-D-ribose 1-diphosphate (R02142, EC 2.4.2.8). Catalysed by hypoxanthine phosphoribosyltransferase: hpt (MCEL_37170).
Xanthosine 5'-phosphate <=> Xanthosine. Xanthosine 5'-phosphate + H2O <=> Xanthosine + Orthophosphate (R02719, EC 3.1.3.5). Catalysed by 5'-nucleotidase: MCEL_15600.
Xanthosine <=> Xanthine. Xanthosine + H2O <=> Xanthine + D-Ribose (R02143, EC 3.2.2.1). Catalysed by purine nucleosidase: MCEL_21810.
Xanthosine <=> Xanthine. Xanthosine + Orthophosphate <=> Xanthine + alpha-D-Ribose 1-phosphate (R02297, EC 2.4.2.1). Catalysed by purine-nucleoside phosphorylase: punA (MCEL_21090).
L-Asparagine <=> L-Aspartate. L-Asparagine + H2O <=> L-Aspartate + Ammonia (R00485, EC 3.5.1.1). Catalysed by L-asparaginase: ansA (MCEL_10720), MCEL_25710.
Sulfate <=> Adenylyl sulfate. ATP + Sulfate <=> Diphosphate + Adenylyl sulfate (R00529, EC 2.7.7.4). Catalysed by bifunctional enzyme CysN/CysC: cysNC (MCEL_46120); sulfate adenylyltransferase subunit 2: cysD (MCEL_46110).
L-Asparagine <=> L-Aspartate. ATP + L-Aspartate + L-Glutamine + H2O <=> AMP + Diphosphate + L-Asparagine + L-Glutamate (R00578, EC 6.3.5.4). Catalysed by asparagine synthase (glutamine-hydrolysing): asnB_1 (MCEL_04030), asnB_2 (MCEL_14630), MCEL_40810.
Ethanol <=> Acetaldehyde. Ethanol + NADP+ <=> Acetaldehyde + NADPH + H+ (R00746, EC 1.1.1.2). Catalysed by alcohol dehydrogenase (NADP+): adhC2 (MCEL_17090).
Ethanol <=> Acetaldehyde. Ethanol + NAD+ <=> Acetaldehyde + NADH + H+ (R00754, EC 1.1.1.1). Catalysed by alcohol dehydrogenase: MCEL_28590, MCEL_36060; S-(hydroxymethyl)glutathione dehydrogenase / alcohol dehydrogenase: MCEL_33330, MCEL_39140; alcohol dehydrogenase, propanol-preferring: adhA (MCEL_07930).
5-Phosphoribosylamine <=> 5-Phospho-alpha-D-ribose 1-diphosphate. 5-Phosphoribosylamine + Diphosphate + L-Glutamate <=> L-Glutamine + 5-Phospho-alpha-D-ribose 1-diphosphate + H2O (R01072, EC 2.4.2.14). Catalysed by amidophosphoribosyltransferase: purF (MCEL_39670).
L-Leucine <=> 4-Methyl-2-oxopentanoate. L-Leucine + 2-Oxoglutarate <=> 4-Methyl-2-oxopentanoate + L-Glutamate (R01090, EC 2.6.1.42). Catalysed by branched-chain amino acid aminotransferase: ilvE.
Butanoyl-CoA <=> Crotonoyl-CoA. Butanoyl-CoA + FAD <=> FADH2 + Crotonoyl-CoA (R01175, EC 1.3.3.6, 1.3.8.7). Catalysed by acyl-CoA oxidase: MCEL_02760; acyl-CoA dehydrogenase: MCEL_00200, MCEL_02930, MCEL_05970, MCEL_12530, MCEL_19000, MCEL_19110, MCEL_32810, MCEL_32970, MCEL_36170, MCEL_42320, MCEL_47950, MCEL_48000, MCEL_48050, MCEL_48540.
alpha-D-Glucose <=> beta-D-Glucose (R01602, EC 5.1.3.3). Catalysed by aldose 1-epimerase: MCEL_28730.
beta-D-Glucose <=> beta-D-Glucose 6-phosphate. ATP + beta-D-Glucose <=> ADP + beta-D-Glucose 6-phosphate (R01600, EC 2.7.1.2). Catalysed by glucokinase: MCEL_23570.
beta-D-Glucose <=> beta-D-Glucose 6-phosphate. Polyphosphate + beta-D-Glucose <=> Polyphosphate + beta-D-Glucose 6-phosphate (R02187, EC 2.7.1.63). Catalysed by polyphosphate glucokinase: MCEL_13280.
Apo-[acyl-carrier protein] <=> Acyl-carrier protein. CoA + Apo-[acyl-carrier protein] <=> Adenosine 3',5'-bisphosphate + Acyl-carrier protein (R01625, EC 2.7.8.7). Catalysed by holo-[acyl-carrier protein] synthase: acpS (MCEL_00690), MCEL_35460; enterobactin synthetase component D / holo-[acyl-carrier protein] synthase: MCEL_14260.
alpha-D-Glucose <=> alpha-D-Glucose 6-phosphate. ATP + alpha-D-Glucose <=> ADP + alpha-D-Glucose 6-phosphate (R01786, EC 2.7.1.2). Catalysed by glucokinase: MCEL_23570.
(S)-3-Hydroxybutanoyl-CoA <=> Acetoacetyl-CoA. (S)-3-Hydroxybutanoyl-CoA + NAD+ <=> Acetoacetyl-CoA + NADH + H+ (R01975, EC 1.1.1.35). Catalysed by 3-hydroxyacyl-CoA dehydrogenase / enoyl-CoA hydratase / 3-hydroxybutyryl-CoA epimerase: MCEL_40180.
alpha-D-Glucose <=> alpha-D-Glucose 6-phosphate. Polyphosphate + alpha-D-Glucose <=> Polyphosphate + alpha-D-Glucose 6-phosphate (R02189, EC 2.7.1.63). Catalysed by polyphosphate glucokinase: MCEL_13280.
N-Acetylornithine <=> N-Acetyl-L-glutamate 5-semialdehyde. N-Acetylornithine + 2-Oxoglutarate <=> N-Acetyl-L-glutamate 5-semialdehyde + L-Glutamate (R02283, EC 2.6.1.11). Catalysed by acetylornithine/N-succinyldiaminopimelate aminotransferase: argD (MCEL_09420).
Prunasin <=> Mandelonitrile. Prunasin + H2O <=> Mandelonitrile + D-Glucose (R02558, EC 3.2.1.21). Catalysed by beta-glucosidase: MCEL_31690.
Long-chain acyl-CoA <=> Long-chain alcohol. Long-chain acyl-CoA + 2 NADPH + 2 H+ <=> Long-chain alcohol + 2 NADP+ + CoA (R10104, EC 1.2.1.84). Catalysed by alcohol-forming fatty acyl-CoA reductase: MCEL_21800.
Long-chain alcohol <=> Wax ester. Long-chain acyl-CoA + Long-chain alcohol <=> CoA + Wax ester (R13459, EC 2.3.1.75). Catalysed by wax synthase / diacylglycerol O-acyltransferase: MCEL_01360, MCEL_03740, MCEL_14840, MCEL_20020, MCEL_25100, MCEL_30110, MCEL_31230, MCEL_43110, MCEL_47790.
Prunasin <=> Amygdalin. Prunasin + D-Glucose <=> Amygdalin + H2O (R02985, EC 3.2.1.21). Catalysed by beta-glucosidase: MCEL_31690.
(S)-3-Hydroxybutanoyl-CoA <=> Crotonoyl-CoA. (S)-3-Hydroxybutanoyl-CoA <=> Crotonoyl-CoA + H2O (R03026, EC 4.2.1.17). Catalysed by enoyl-CoA hydratase: MCEL_01280, MCEL_11030, echA17 (MCEL_17000), MCEL_43600; 3-hydroxyacyl-CoA dehydrogenase / enoyl-CoA hydratase / 3-hydroxybutyryl-CoA epimerase: MCEL_40180.
(S)-2-Methylbutanoyl-CoA <=> 2-Methylbut-2-enoyl-CoA. (S)-2-Methylbutanoyl-CoA + Acceptor <=> 2-Methylbut-2-enoyl-CoA + Reduced acceptor (R03172, EC 1.3.8.5, 1.3.8.7). Catalysed by acyl-CoA dehydrogenase: MCEL_00200, MCEL_02930, MCEL_05970, MCEL_12530, MCEL_19000, MCEL_19110, MCEL_32810, MCEL_32970, MCEL_36170, MCEL_42320, MCEL_47950, MCEL_48000, MCEL_48050, MCEL_48540; short-chain 2-methylacyl-CoA dehydrogenase: MCEL_01210.
Links (S)-2-Methylbutanoyl-CoA and CoA. (S)-2-Methylbutanoyl-CoA + Enzyme N6-(dihydrolipoyl)lysine <=> CoA + [Dihydrolipoyllysine-residue (2-methylpropanoyl)transferase] S-(2-methylbutanoyl)dihydrolipoyllysine (R03174, EC 2.3.1.168). Catalysed by 2-oxoisovalerate dehydrogenase E2 component (dihydrolipoyl transacylase): MCEL_01260.
(S,S)-Butane-2,3-diol <=> (S)-Acetoin. (S,S)-Butane-2,3-diol + NAD+ <=> (S)-Acetoin + NADH + H+ (R03707, EC 1.1.1.76). Catalysed by meso-butanediol dehydrogenase / (S,S)-butanediol dehydrogenase / diacetyl reductase: MCEL_02970.
5-Phosphoribosylamine <=> 5'-Phosphoribosylglycinamide. ATP + 5-Phosphoribosylamine + Glycine <=> ADP + Orthophosphate + 5'-Phosphoribosylglycinamide (R04144, EC 6.3.4.13). Catalysed by phosphoribosylamine---glycine ligase: purD (MCEL_39300).
5'-Phosphoribosylglycinamide <=> 5'-Phosphoribosyl-N-formylglycinamide. 10-Formyltetrahydrofolate + 5'-Phosphoribosylglycinamide <=> Tetrahydrofolate + 5'-Phosphoribosyl-N-formylglycinamide (R04325, EC 2.1.2.2). Catalysed by phosphoribosylglycinamide formyltransferase 1: purN (MCEL_42190).
5'-Phosphoribosyl-N-formylglycinamide <=> 2-(Formamido)-N1-(5'-phosphoribosyl)acetamidine. ATP + 5'-Phosphoribosyl-N-formylglycinamide + L-Glutamine + H2O <=> ADP + Orthophosphate + 2-(Formamido)-N1-(5'-phosphoribosyl)acetamidine + L-Glutamate (R04463, EC 6.3.5.3). Catalysed by phosphoribosylformylglycinamidine synthase subunit PurS: purS (MCEL_39490); phosphoribosylformylglycinamidine synthase subunit PurQ / glutaminase: purQ; phosphoribosylformylglycinamidine synthase subunit PurL: purL (MCEL_39600).
2-(Formamido)-N1-(5'-phosphoribosyl)acetamidine <=> Aminoimidazole ribotide. ATP + 2-(Formamido)-N1-(5'-phosphoribosyl)acetamidine <=> ADP + Orthophosphate + Aminoimidazole ribotide (R04208, EC 6.3.3.1). Catalysed by phosphoribosylformylglycinamidine cyclo-ligase: purM (MCEL_39690).
Aminoimidazole ribotide <=> 5-Carboxyamino-1-(5-phospho-D-ribosyl)imidazole. ATP + Aminoimidazole ribotide + HCO3- <=> ADP + Orthophosphate + 5-Carboxyamino-1-(5-phospho-D-ribosyl)imidazole (R07404, EC 6.3.4.18). Catalysed by 5-(carboxyamino)imidazole ribonucleotide synthase: purK (MCEL_20430).
5-Carboxyamino-1-(5-phospho-D-ribosyl)imidazole <=> 1-(5-Phospho-D-ribosyl)-5-amino-4-imidazolecarboxylate (R07405, EC 5.4.99.18). Catalysed by 5-(carboxyamino)imidazole ribonucleotide mutase: purE (MCEL_20420).
1-(5-Phospho-D-ribosyl)-5-amino-4-imidazolecarboxylate <=> 1-(5'-Phosphoribosyl)-5-amino-4-(N-succinocarboxamide)-imidazole. ATP + 1-(5-Phospho-D-ribosyl)-5-amino-4-imidazolecarboxylate + L-Aspartate <=> ADP + Orthophosphate + 1-(5'-Phosphoribosyl)-5-amino-4-(N-succinocarboxamide)-imidazole (R04591, EC 6.3.2.6). Catalysed by phosphoribosylaminoimidazole-succinocarboxamide synthase: purC (MCEL_39410).
1-(5'-Phosphoribosyl)-5-amino-4-(N-succinocarboxamide)-imidazole <=> 1-(5'-Phosphoribosyl)-5-amino-4-imidazolecarboxamide. 1-(5'-Phosphoribosyl)-5-amino-4-(N-succinocarboxamide)-imidazole <=> Fumarate + 1-(5'-Phosphoribosyl)-5-amino-4-imidazolecarboxamide (R04559, EC 4.3.2.2). Catalysed by adenylosuccinate lyase: purB (MCEL_39350).
1-(5'-Phosphoribosyl)-5-amino-4-imidazolecarboxamide <=> 1-(5'-Phosphoribosyl)-5-formamido-4-imidazolecarboxamide. 10-Formyltetrahydrofolate + 1-(5'-Phosphoribosyl)-5-amino-4-imidazolecarboxamide <=> Tetrahydrofolate + 1-(5'-Phosphoribosyl)-5-formamido-4-imidazolecarboxamide (R04560, EC 2.1.2.3). Catalysed by phosphoribosylaminoimidazolecarboxamide formyltransferase / IMP cyclohydrolase: purH.
5'-Phosphoribosylglycinamide <=> 5'-Phosphoribosyl-N-formylglycinamide. Formate + ATP + 5'-Phosphoribosylglycinamide <=> ADP + Orthophosphate + 5'-Phosphoribosyl-N-formylglycinamide (R06974, EC 6.3.1.21). Catalysed by phosphoribosylglycinamide formyltransferase 2: purT (MCEL_28450).
(2S,3S)-3-Hydroxy-2-methylbutanoyl-CoA <=> 2-Methylacetoacetyl-CoA. (2S,3S)-3-Hydroxy-2-methylbutanoyl-CoA + NAD+ <=> 2-Methylacetoacetyl-CoA + NADH + H+ (R04203, EC 1.1.1.35). Catalysed by 3-hydroxyacyl-CoA dehydrogenase / enoyl-CoA hydratase / 3-hydroxybutyryl-CoA epimerase: MCEL_40180.
(2S,3S)-3-Hydroxy-2-methylbutanoyl-CoA <=> 2-Methylbut-2-enoyl-CoA. (2S,3S)-3-Hydroxy-2-methylbutanoyl-CoA <=> 2-Methylbut-2-enoyl-CoA + H2O (R04204, EC 4.2.1.17). Catalysed by enoyl-CoA hydratase: MCEL_01280, MCEL_11030, echA17, MCEL_43600; 3-hydroxyacyl-CoA dehydrogenase / enoyl-CoA hydratase / 3-hydroxybutyryl-CoA epimerase: MCEL_40180.
2-Octaprenyl-6-methoxy-1,4-benzoquinone <=> 2-Octaprenyl-3-methyl-6-methoxy-1,4-benzoquinone. 2-Octaprenyl-6-methoxy-1,4-benzoquinone + S-Adenosyl-L-methionine <=> 2-Octaprenyl-3-methyl-6-methoxy-1,4-benzoquinone + S-Adenosyl-L-homocysteine (R04990). Catalysed by demethylmenaquinone methyltransferase / 2-methoxy-6-polyprenyl-1,4-benzoquinol methylase: menG.
1,7-Dimethylxanthine <=> 5-Acetylamino-6-formylamino-3-methyluracil (R07940, EC 2.3.1.5). Catalysed by arylamine N-acetyltransferase: MCEL_30040.
dTDP-6-deoxy-beta-L-talose <=> dTDP-L-rhamnose (R10279, EC 5.1.3.25). Catalysed by dTDP-L-rhamnose 4-epimerase: MCEL_26510.
meso-2,3-Butanediol <=> (R)-Acetoin. meso-2,3-Butanediol + NAD+ <=> (R)-Acetoin + NADH + H+ (R10505, EC 1.1.1.-). Catalysed by meso-butanediol dehydrogenase / (S,S)-butanediol dehydrogenase / diacetyl reductase: MCEL_02970.
Very-long-chain acyl-CoA <=> Very-long-chain alpha-carboxyacyl-CoA. ATP + Very-long-chain acyl-CoA + HCO3- <=> ADP + Orthophosphate + Very-long-chain alpha-carboxyacyl-CoA (R13256, EC 6.4.1.-). Catalysed by acetyl-CoA/propionyl-CoA/long-chain acyl-CoA carboxylase, biotin carboxylase, biotin carboxyl carrier protein: MCEL_20540; propionyl-CoA/long-chain acyl-CoA carboxylase carboxyl transferase subunit: MCEL_20490; acyl-CoA carboxylase epsilon subunit: MCEL_20500.
Bilirubin <=> Biliverdin. Bilirubin + Oxidised coenzyme F420-(gamma-Glu)n <=> Biliverdin + Reduced coenzyme F420-(gamma-Glu)n (R12481, EC 1.3.98.-). Catalysed by F420H(2)-dependent biliverdin reductase: MCEL_05400.
Links Long-chain (3R)-3-hydroxyacyl-[acyl-carrier protein] and Long-chain trans-2-enoyl-[acyl-carrier protein]. Long-chain (3R)-3-hydroxyacyl-[acyl-carrier protein] <=> Long-chain trans-2-enoyl-[acyl-carrier protein] + H2O (R13260, EC 4.2.1.-). Catalysed by meromycolic acid (3R)-3-hydroxyacyl-[acyl-carrier protein] dehydratase HadA: MCEL_23830; meromycolic acid (3R)-3-hydroxyacyl-[acyl-carrier protein] dehydratase HadB: hadB; meromycolic acid (3R)-3-hydroxyacyl-[acyl-carrier protein] dehydratase HadAB: MCEL_31440.
Links Very-long-chain (3R)-3-hydroxyacyl-[acyl-carrier protein] and Very-long-chain 3-oxoacyl-[acyl-carrier protein]. Very-long-chain (3R)-3-hydroxyacyl-[acyl-carrier protein] + NADP+ <=> Very-long-chain 3-oxoacyl-[acyl-carrier protein] + NADPH + H+ (R13263, EC 1.1.1.-). Catalysed by meromycolic acid 3-oxoacyl-[acyl-carrier protein] reductase: fabG_1.
Links Very-long-chain (3R)-3-hydroxyacyl-[acyl-carrier protein] and Very-long-chain trans-2-enoyl-[acyl-carrier protein]. Very-long-chain (3R)-3-hydroxyacyl-[acyl-carrier protein] <=> Very-long-chain trans-2-enoyl-[acyl-carrier protein] + H2O (R13264, EC 4.2.1.-). Catalysed by meromycolic acid (3R)-3-hydroxyacyl-[acyl-carrier protein] dehydratase HadA: MCEL_23830; meromycolic acid (3R)-3-hydroxyacyl-[acyl-carrier protein] dehydratase HadB: hadB; meromycolic acid (3R)-3-hydroxyacyl-[acyl-carrier protein] dehydratase HadAB: MCEL_31440.
Links Very-long-chain acyl-[acyl-carrier protein] and Very-long-chain trans-2-enoyl-[acyl-carrier protein]. Very-long-chain acyl-[acyl-carrier protein] + NAD+ <=> Very-long-chain trans-2-enoyl-[acyl-carrier protein] + NADH + H+ (R13265, EC 1.3.1.118). Catalysed by meromycolic acid enoyl-[acyl-carrier protein] reductase: inhA.
Meromycolic acid <=> Meromycoloyl-[acp Pks13]. ATP + Meromycolic acid + Acyl-carrier protein <=> AMP + Diphosphate + Meromycoloyl-[acp Pks13] (R13274, EC 6.2.1.-). Catalysed by fatty acyl-AMP ligase FadD32: MCEL_34200.
Trehalose mycolic-beta-ketoester <=> Trehalose monomycolate. Trehalose monomycolate + NADP+ <=> Trehalose mycolic-beta-ketoester + NADPH + H+ (R13276). Catalysed by mycolic acid reductase: MCEL_01120.
Trehalose monomycolate <=> Trehalose dimycolate + alpha,alpha-Trehalose. 2 Trehalose monomycolate <=> alpha,alpha-Trehalose + Trehalose dimycolate (R13277, EC 2.3.1.122). Catalysed by diacylglycerol O-acyltransferase / trehalose O-mycolyltransferase / mycolyltransferase Ag85: fbpC_1, MCEL_07810, fbpB_1, fbpB_2, MCEL_34160, MCEL_43460.
Trehalose dimycolate <=> Mycolic acid. Trehalose dimycolate + H2O <=> Mycolic acid + Trehalose monomycolate (R13279). Catalysed by trehalose dimycolate hydrolase: MCEL_22430.
UDP-glucose <=> D-Glucose 1-phosphate. UTP + D-Glucose 1-phosphate <=> Diphosphate + UDP-glucose (R00289, EC 2.7.7.9). Catalysed by UTP--glucose-1-phosphate uridylyltransferase: MCEL_35580, galU (MCEL_42450).
UDP-glucose <=> Amylose. UDP-glucose + Amylose <=> UDP + Amylose (R00292, EC 2.4.1.11). Catalysed by glycogen synthase: MCEL_16930.
D-Fructose <=> D-Fructose 6-phosphate. ATP + D-Fructose <=> ADP + D-Fructose 6-phosphate (R00760, EC 2.7.1.4). Catalysed by fructokinase: MCEL_41750.
Sucrose <=> D-Fructose. Sucrose + H2O <=> D-Fructose + D-Glucose (R00801, EC 3.2.1.20). Catalysed by alpha-glucosidase: MCEL_01480.
UDP-glucose <=> alpha,alpha'-Trehalose 6-phosphate. UDP-glucose + alpha-D-Glucose 6-phosphate <=> UDP + alpha,alpha'-Trehalose 6-phosphate (R02737, EC 2.4.1.15). Catalysed by trehalose 6-phosphate synthase: otsA (MCEL_38710).
alpha,alpha'-Trehalose 6-phosphate <=> alpha,alpha-Trehalose. alpha,alpha'-Trehalose 6-phosphate + H2O <=> alpha,alpha-Trehalose + Orthophosphate (R02778, EC 3.1.3.12). Catalysed by trehalose 6-phosphate phosphatase: otsB (MCEL_37670).
(S)-3-Methyl-2-oxopentanoic acid + Enzyme N6-(lipoyl)lysine <=> [Dihydrolipoyllysine-residue (2-methylpropanoyl)transferase] S-(2-methylbutanoyl)dihydrolipoyllysine + CO2 (R04225, EC 1.2.4.4). Catalysed by 2-oxoisovalerate dehydrogenase E1 component subunit alpha: MCEL_01240; 2-oxoisovalerate dehydrogenase E1 component subunit beta: MCEL_01250.
Prephytoene diphosphate <=> all-trans-Phytoene + Diphosphate (R07270, EC 2.5.1.32). Catalysed by 15-cis-phytoene synthase: MCEL_16470.
Enzyme N6-(dihydrolipoyl)lysine + NAD+ <=> Enzyme N6-(lipoyl)lysine + NADH + H+ (R07618, EC 1.8.1.4). Catalysed by dihydrolipoyl dehydrogenase: lpdC.
Long-chain acyl-[acyl-carrier protein] + NAD+ <=> Long-chain trans-2-enoyl-[acyl-carrier protein] + NADH + H+ (R13261, EC 1.3.1.118). Catalysed by meromycolic acid enoyl-[acyl-carrier protein] reductase: inhA.

Other genes on the map:
MCEL_34210: polyketide synthase 13 [K12437]

Name of this pathway: Biosynthesis of secondary metabolites - Mycolicibacterium celeriflavum
KEGG pathway mcee01110

Modules complete in this genome:
Valine/isoleucine biosynthesis, pyruvate => valine / 2-oxobutanoate => isoleucine (M00019)
Shikimate pathway, phosphoenolpyruvate + erythrose-4P => chorismate (M00022)
C10-C20 isoprenoid biosynthesis, bacteria (M00364)
C10-C20 isoprenoid biosynthesis, archaea (M00365)
Histidine biosynthesis, PRPP => histidine (M00026)
Glyoxylate cycle (M00012)
Pantothenate biosynthesis, valine/L-aspartate => pantothenate (M00119)
Threonine biosynthesis, aspartate => homoserine => threonine (M00018)
C5 isoprenoid biosynthesis, non-mevalonate pathway (M00096)
Lycopene biosynthesis, geranylgeranyl-PP => lycopene (M00097)
Leucine biosynthesis, 2-oxoisovalerate => 2-oxoisocaproate (M00432)
Siroheme biosynthesis, glutamyl-tRNA => siroheme (M00846)
dTDP-L-Rha biosynthesis, Glc-1P => dTDP-L-Rha (M00793)
Ergothioneine biosynthesis, bacteria, histidine => ergothioneine (M01062)

Related pathways:
Glycolysis / Gluconeogenesis; Citrate cycle (TCA cycle); Pentose phosphate pathway; Ascorbate and aldarate metabolism; Mycolic acid biosynthesis; Steroid biosynthesis; Ubiquinone and other terpenoid-quinone biosynthesis; Arginine biosynthesis; Purine metabolism; Alanine, aspartate and glutamate metabolism; Glycine, serine and threonine metabolism; Monobactam biosynthesis; Cysteine and methionine metabolism; Valine, leucine and isoleucine degradation; Valine, leucine and isoleucine biosynthesis; Lysine biosynthesis; Carbapenem biosynthesis; Histidine metabolism; Tryptophan metabolism; Phenylalanine, tyrosine and tryptophan biosynthesis; Novobiocin biosynthesis; Cyanoamino acid metabolism; Starch and sucrose metabolism; Streptomycin biosynthesis; Polyketide sugar unit biosynthesis; Acarbose and validamycin biosynthesis; Glycerophospholipid metabolism; alpha-Linolenic acid metabolism; Glyoxylate and dicarboxylate metabolism; Butanoate metabolism; Riboflavin metabolism; Pantothenate and CoA biosynthesis; Porphyrin metabolism; Terpenoid backbone biosynthesis; Carotenoid biosynthesis; Biosynthesis of various plant secondary metabolites; Biosynthesis of siderophore group nonribosomal peptides; Biosynthesis of vancomycin group antibiotics; Biosynthesis of enediyne antibiotics
